Pathway: Carbon metabolism - Thermococcus argininiproducens
KEGG pathway thei01200
Organism: Thermococcus argininiproducens (Prokaryotes > Archaea > Methanobacteriota > Thermococcus)
Derived from the reference map by orthology, which does not show that the pathway is active here.
Class: Pathway map

Carbon metabolism is the most basic aspect of life. This map presents an overall view of central carbon metabolism, where the number of carbons is shown for each compound denoted by a circle, excluding a cofactor (CoA, CoM, THF, or THMPT) that is replaced by an asterisk. The map contains carbon utilization pathways of glycolysis (map00010), pentose phosphate pathway (map00030), and citrate cycle (map00020), and six known carbon fixation pathways (map00710 and map00720) as well as some pathways of methane metabolism (map00680). The six carbon fixation pathways are: (1) reductive pentose phosphate cycle (Calvin cycle) in plants and cyanobacteria that perform oxygenic photosynthesis, (2) reductive citrate cycle in photosynthetic green sulfur bacteria and some chemolithoautotrophs, (3) 3-hydroxypropionate bi-cycle in photosynthetic green nonsulfur bacteria, two variants of 4-hydroxybutyrate pathways in Crenarchaeota called (4) hydroxypropionate-hydroxybutyrate cycle and (5) dicarboxylate-hydroxybutyrate cycle, and (6) reductive acetyl-CoA pathway in methanogenic bacteria.

Glycolysis (Embden-Meyerhof pathway), glucose => pyruvate (module M00001, complete in this genome):
1. alpha-D-Glucose => alpha-D-Glucose 6-phosphate. alpha-D-Glucose + ADP <=> alpha-D-Glucose 6-phosphate + AMP (R09085, EC 2.7.1.147). Catalysed by ADP-dependent phosphofructokinase/glucokinase: K1720_04385, pfkC (K1720_09185).
2. alpha-D-Glucose 6-phosphate <=> D-Fructose 6-phosphate (R13199, EC 5.3.1.9). Catalysed by glucose-6-phosphate isomerase, archaeal: pgiA (K1720_07190).
3. D-Fructose 6-phosphate => D-Fructose 1,6-bisphosphate. ADP + D-Fructose 6-phosphate <=> AMP + D-Fructose 1,6-bisphosphate (R05805, EC 2.7.1.146). Catalysed by ADP-dependent phosphofructokinase/glucokinase: K1720_04385, pfkC.
4. D-Fructose 1,6-bisphosphate <=> Glycerone phosphate + D-Glyceraldehyde 3-phosphate (R01068, EC 4.1.2.13). Catalysed by fructose 1,6-bisphosphate aldolase/phosphatase: K1720_01140; fructose-bisphosphate aldolase, class I: K1720_04225.
5. Glycerone phosphate <=> D-Glyceraldehyde 3-phosphate. D-Glyceraldehyde 3-phosphate <=> Glycerone phosphate (R01015, EC 5.3.1.1). Catalysed by triosephosphate isomerase (TIM): tpiA (K1720_01130).
6. D-Glyceraldehyde 3-phosphate <=> 3-Phospho-D-glyceroyl phosphate. D-Glyceraldehyde 3-phosphate + Orthophosphate + NAD+ <=> 3-Phospho-D-glyceroyl phosphate + NADH + H+ (R01061, EC 1.2.1.59). Catalysed by glyceraldehyde-3-phosphate dehydrogenase (NAD(P)+) (phosphorylating): K1720_07945. Alternatively: D-Glyceraldehyde 3-phosphate + Orthophosphate + NADP+ <=> 3-Phospho-D-glyceroyl phosphate + NADPH + H+ (R01063, EC 1.2.1.59). Catalysed by glyceraldehyde-3-phosphate dehydrogenase (NAD(P)+) (phosphorylating): K1720_07945.
7. 3-Phospho-D-glyceroyl phosphate <=> 3-Phospho-D-glycerate. ATP + 3-Phospho-D-glycerate <=> ADP + 3-Phospho-D-glyceroyl phosphate (R01512, EC 2.7.2.3). Catalysed by phosphoglycerate kinase: pgk (K1720_04125).
  Alternative to steps 6-7: D-Glyceraldehyde 3-phosphate => 3-Phospho-D-glycerate. D-Glyceraldehyde 3-phosphate + H2O + 2 Oxidized ferredoxin <=> 3-Phospho-D-glycerate + 2 H+ + 2 Reduced ferredoxin (R07159, EC 1.2.7.6). Catalysed by glyceraldehyde-3-phosphate dehydrogenase (ferredoxin): K1720_01135.
8. 3-Phospho-D-glycerate <=> 2-Phospho-D-glycerate. 2-Phospho-D-glycerate <=> 3-Phospho-D-glycerate (R01518, EC 5.4.2.11, 5.4.2.12). Catalysed by 2,3-bisphosphoglycerate-dependent phosphoglycerate mutase: K1720_06945; 2,3-bisphosphoglycerate-independent phosphoglycerate mutase: K1720_00060.
9. 2-Phospho-D-glycerate <=> Phosphoenolpyruvate. 2-Phospho-D-glycerate <=> Phosphoenolpyruvate + H2O (R00658, EC 4.2.1.11). Catalysed by enolase 1/2/3: K1720_04795, eno (K1720_07120).
10. Phosphoenolpyruvate => Pyruvate. ATP + Pyruvate <=> ADP + Phosphoenolpyruvate (R00200, EC 2.7.1.40). Catalysed by pyruvate kinase: pyk (K1720_05475).

Serine biosynthesis, glycerate-3P => serine (module M00020, complete in this genome):
1. 3-Phospho-D-glycerate => 3-Phosphonooxypyruvate. 3-Phospho-D-glycerate + NAD+ <=> 3-Phosphonooxypyruvate + NADH + H+ (R01513, EC 1.1.1.95). Catalysed by D-3-phosphoglycerate dehydrogenase / 2-oxoglutarate reductase: K1720_08205.
2. 3-Phosphonooxypyruvate => O-Phospho-L-serine. O-Phospho-L-serine + 2-Oxoglutarate <=> 3-Phosphonooxypyruvate + L-Glutamate (R04173, EC 2.6.1.52). Catalysed by phosphoserine transaminase: K1720_00095.
3. O-Phospho-L-serine => L-Serine. O-Phospho-L-serine + H2O <=> L-Serine + Orthophosphate (R00582, EC 3.1.3.3). Catalysed by phosphoserine phosphatase: K1720_08590.

Pentose phosphate pathway, archaea, fructose-6P => ribose-5P (module M00580, complete in this genome):
1. D-Fructose 6-phosphate <=> D-arabino-Hex-3-ulose 6-phosphate. D-arabino-Hex-3-ulose 6-phosphate <=> D-Fructose 6-phosphate (R05339, EC 5.3.1.27). Catalysed by 3-hexulose-6-phosphate synthase / 6-phospho-3-hexuloisomerase: hxlA (K1720_05250).
2. D-arabino-Hex-3-ulose 6-phosphate <=> D-Ribulose 5-phosphate. D-Ribulose 5-phosphate + Formaldehyde <=> D-arabino-Hex-3-ulose 6-phosphate (R05338, EC 4.1.2.43). Catalysed by 3-hexulose-6-phosphate synthase / 6-phospho-3-hexuloisomerase: hxlA.
3. D-Ribulose 5-phosphate <=> D-Ribose 5-phosphate. D-Ribose 5-phosphate <=> D-Ribulose 5-phosphate (R01056, EC 5.3.1.6). Catalysed by ribose 5-phosphate isomerase A: rpiA (K1720_07655).

CAM (Crassulacean acid metabolism), dark (module M00168, complete in this genome):
1. Phosphoenolpyruvate + CO2 => Oxaloacetate. Orthophosphate + Oxaloacetate <=> H2O + Phosphoenolpyruvate + CO2 (R00345, EC 4.1.1.31). Catalysed by phosphoenolpyruvate carboxylase: K1720_07485.
2. Oxaloacetate <=> (S)-Malate. (S)-Malate + NAD+ <=> Oxaloacetate + NADH + H+ (R00342, EC 1.1.1.37). Catalysed by malate dehydrogenase: K1720_00795.

Formaldehyde assimilation, serine pathway (module M00346, partly present):
1. Glycine => L-Serine. 5,10-Methylenetetrahydrofolate + Glycine + H2O <=> Tetrahydrofolate + L-Serine (R00945, EC 2.1.2.1). Catalysed by glycine hydroxymethyltransferase: K1720_06240.
2. L-Serine => Hydroxypyruvate. Reaction R00588. No gene is listed for this step.
3. Hydroxypyruvate => D-Glycerate. Reaction R01388. No gene is listed for this step.
4. D-Glycerate => 2-Phospho-D-glycerate. D-Glycerate + ATP <=> 2-Phospho-D-glycerate + ADP (R08572, EC 2.7.1.165). Catalysed by glycerate 2-kinase: K1720_00650.
5. 2-Phospho-D-glycerate <=> Phosphoenolpyruvate. Reaction R00658 (K1720_04795, eno), as in step 9 of module M00001.
6. Phosphoenolpyruvate => Oxaloacetate. Reaction R00345 (K1720_07485), as in step 1 of module M00168.
7. Oxaloacetate <=> (S)-Malate. Reaction R00342 (K1720_00795), as in step 2 of module M00168.
8. (S)-Malate => L-Malyl-CoA. Reaction R01256. No gene is listed for this step.
9. L-Malyl-CoA <=> Glyoxylate. Reaction R00473. No gene is listed for this step.
10. Glyoxylate => Glycine. Reaction R00588. No gene is listed for this step.

Glycine cleavage system (module M00621, partly present):
1. Glycine + Lipoylprotein <=> [Protein]-S8-aminomethyldihydrolipoyllysine + CO2 (R03425, EC 1.4.4.2). Catalysed by glycine cleavage system P protein (glycine dehydrogenase) subunit 1: gcvPA (K1720_07845); glycine cleavage system P protein (glycine dehydrogenase) subunit 2: gcvPB (K1720_07840).
2. [Protein]-S8-aminomethyldihydrolipoyllysine + Tetrahydrofolate <=> Dihydrolipoylprotein + 5,10-Methylenetetrahydrofolate + Ammonia (R04125, EC 2.1.2.10). Catalysed by glycine cleavage system T protein (aminomethyltransferase): gcvT (K1720_06450).
3. Dihydrolipoylprotein => Lipoylprotein. Reaction R03815. No gene is listed for this step.
4. From the substrate of step 2: Glycine + Tetrahydrofolate => Ammonia + 5,10-Methylenetetrahydrofolate. Glycine + Tetrahydrofolate + NAD+ <=> 5,10-Methylenetetrahydrofolate + Ammonia + CO2 + NADH + H+ (R01221, EC 1.4.1.27). Catalysed by glycine cleavage system P protein (glycine dehydrogenase) subunit 1: gcvPA; glycine cleavage system P protein (glycine dehydrogenase) subunit 2: gcvPB; glycine cleavage system T protein (aminomethyltransferase): gcvT; glycine cleavage system H protein: gcvH (K1720_04395).

Propanoyl-CoA metabolism, propanoyl-CoA => succinyl-CoA (module M00741, partly present):
1. Propanoyl-CoA => (S)-Methylmalonyl-CoA. Reaction R01859. No gene is listed for this step.
2. (S)-Methylmalonyl-CoA => (R)-Methylmalonyl-CoA. (R)-Methylmalonyl-CoA <=> (S)-Methylmalonyl-CoA (R02765, EC 5.1.99.1). Catalysed by methylmalonyl-CoA/ethylmalonyl-CoA epimerase: mce (K1720_10095).
3. (R)-Methylmalonyl-CoA <=> Succinyl-CoA (R00833, EC 5.4.99.2). Catalysed by methylmalonyl-CoA mutase, N-terminal domain: K1720_07185; methylmalonyl-CoA mutase, C-terminal domain: K1720_10105.

Further reactions:
  Acetoacetyl-CoA <=> Acetyl-CoA. 2 Acetyl-CoA <=> CoA + Acetoacetyl-CoA (R00238, EC 2.3.1.9). Catalysed by acetyl-CoA C-acetyltransferase: K1720_07140.
  Acetyl-CoA <=> Pyruvate. 2 Reduced ferredoxin + Acetyl-CoA + CO2 + 2 H+ <=> 2 Oxidized ferredoxin + Pyruvate + CoA (R01196, EC 1.2.7.1, 1.2.7.11). Catalysed by pyruvate ferredoxin oxidoreductase alpha subunit: porA (K1720_09990); pyruvate ferredoxin oxidoreductase beta subunit: K1720_09985; pyruvate ferredoxin oxidoreductase delta subunit: K1720_09995; 2-oxoglutarate/2-oxoacid ferredoxin oxidoreductase subunit alpha: K1720_02280, K1720_10530, K1720_10545; 2-oxoglutarate/2-oxoacid ferredoxin oxidoreductase subunit beta: K1720_02275, K1720_10525, K1720_10540; 2-oxoisovalerate/pyruvate ferredoxin oxidoreductase gamma subunit: K1720_10015.
  Pyruvate => Phosphoenolpyruvate. ATP + Pyruvate + H2O <=> AMP + Phosphoenolpyruvate + Orthophosphate (R00199, EC 2.7.9.2). Catalysed by pyruvate, water dikinase: ppsA (K1720_04485).
  (2S)-Ethylmalonyl-CoA <=> (2R)-Ethylmalonyl-CoA (R09979, EC 5.1.99.1). Catalysed by methylmalonyl-CoA/ethylmalonyl-CoA epimerase: mce.
  CO2 + D-Ribulose 1,5-bisphosphate => 3-Phospho-D-glycerate. D-Ribulose 1,5-bisphosphate + CO2 + H2O <=> 2 3-Phospho-D-glycerate (R00024, EC 4.1.1.39). Catalysed by ribulose-bisphosphate carboxylase large chain: rbcL (K1720_00545).
  D-Fructose 1,6-bisphosphate => D-Fructose 6-phosphate. D-Fructose 1,6-bisphosphate + H2O <=> D-Fructose 6-phosphate + Orthophosphate (R00762, EC 3.1.3.11). Catalysed by fructose 1,6-bisphosphate aldolase/phosphatase: K1720_01140.
  D-Erythrose 4-phosphate + Glycerone phosphate => Sedoheptulose 1,7-bisphosphate. Sedoheptulose 1,7-bisphosphate <=> Glycerone phosphate + D-Erythrose 4-phosphate (R01829, EC 4.1.2.13). Catalysed by fructose-bisphosphate aldolase, class I: K1720_04225.
  Pyruvate => Oxaloacetate. ATP + Pyruvate + HCO3- <=> ADP + Orthophosphate + Oxaloacetate (R00344, EC 6.4.1.1). Catalysed by pyruvate carboxylase subunit B: oadA (K1720_04230).
  Succinyl-CoA <=> 2-Oxoglutarate. 2 Reduced ferredoxin + Succinyl-CoA + CO2 + 2 H+ <=> 2 Oxidized ferredoxin + 2-Oxoglutarate + CoA (R01197, EC 1.2.7.11, 1.2.7.3). Catalysed by 2-oxoglutarate/2-oxoacid ferredoxin oxidoreductase subunit alpha: K1720_02280, K1720_10530, K1720_10545; 2-oxoglutarate/2-oxoacid ferredoxin oxidoreductase subunit beta: K1720_02275, K1720_10525, K1720_10540; 2-oxoglutarate ferredoxin oxidoreductase subunit delta: K1720_10550; 2-oxoglutarate ferredoxin oxidoreductase subunit gamma: K1720_10520, K1720_10535.
  D-Ribulose 1,5-bisphosphate => 2-Phosphoglycolate + 3-Phospho-D-glycerate. D-Ribulose 1,5-bisphosphate + Oxygen <=> 3-Phospho-D-glycerate + 2-Phosphoglycolate (R03140, EC 4.1.1.39). Catalysed by ribulose-bisphosphate carboxylase large chain: rbcL.
  (S)-Malate <=> Pyruvate. (S)-Malate + NAD+ <=> Pyruvate + CO2 + NADH + H+ (R00214, EC 1.1.1.38). Catalysed by malate dehydrogenase (oxaloacetate-decarboxylating): K1720_03705.
  CO2 <=> CO. CO + H2O + 2 Oxidized ferredoxin <=> CO2 + 2 Reduced ferredoxin + 2 H+ (R07157, EC 1.2.7.4). Catalysed by anaerobic carbon-monoxide dehydrogenase iron sulfur subunit: K1720_00765.
  D-Ribose 5-phosphate <=> 5-Phospho-alpha-D-ribose 1-diphosphate. ATP + D-Ribose 5-phosphate <=> AMP + 5-Phospho-alpha-D-ribose 1-diphosphate (R01049, EC 2.7.6.1). Catalysed by ribose-phosphate pyrophosphokinase: K1720_03640.
  2-Oxoglutarate <=> L-Glutamate. L-Glutamate + NADP+ + H2O <=> 2-Oxoglutarate + Ammonia + NADPH + H+ (R00248, EC 1.4.1.3). Catalysed by glutamate dehydrogenase (NAD(P)+): K1720_08685.
  D-Glyceraldehyde => D-Glycerate. D-Glyceraldehyde + H2O + Oxidized ferredoxin <=> D-Glycerate + H+ + Reduced ferredoxin (R08571, EC 1.2.7.5). Catalysed by aldehyde:ferredoxin oxidoreductase: K1720_00760, K1720_00770, K1720_05080, K1720_05525.
  D-Glyceraldehyde 3-phosphate => 3-Phospho-D-glycerate. D-Glyceraldehyde 3-phosphate + NADP+ + H2O <=> 3-Phospho-D-glycerate + NADPH + H+ (R01058, EC 1.2.1.90). Catalysed by glyceraldehyde-3-phosphate dehydrogenase [NAD(P)+]: K1720_01165.
  D-Glyceraldehyde 3-phosphate => 3-Phospho-D-glycerate. D-Glyceraldehyde 3-phosphate + NAD+ + H2O <=> 3-Phospho-D-glycerate + NADH + H+ (R10860, EC 1.2.1.90). Catalysed by glyceraldehyde-3-phosphate dehydrogenase [NAD(P)+]: K1720_01165.
  alpha-D-Glucose 6-phosphate <=> beta-D-Fructose 6-phosphate (R02740, EC 5.3.1.9). Catalysed by glucose-6-phosphate isomerase, archaeal: pgiA.
  L-Serine => Ammonia + Pyruvate. L-Serine <=> Pyruvate + Ammonia (R00220, EC 4.3.1.19). Catalysed by threonine dehydratase: K1720_07620.
  Ammonia => Carbamoyl phosphate. ATP + Ammonia + HCO3- <=> ADP + Carbamoyl phosphate + H2O (R00150, EC 2.7.2.2). Catalysed by carbamate kinase: arcC (K1720_02030).

Modules complete in this genome:
  Serine biosynthesis, glycerate-3P => serine (M00020)
  Glycolysis, core module involving three-carbon compounds (M00002)
  PRPP biosynthesis, ribose-5P => PRPP (M00005)
  Glycolysis (Embden-Meyerhof pathway), glucose => pyruvate (M00001)
  Pentose phosphate pathway, archaea, fructose-6P => ribose-5P (M00580)
  CAM (Crassulacean acid metabolism), dark (M00168)
  Pyruvate oxidation, pyruvate => acetyl-CoA (M00307)
